# Lysophosphatidylcholine acyltransferase (TAZ1, UniProt Q06510) (part 9 of 42)

Organism: Saccharomyces cerevisiae S288C

## Reactions catalysed
MLCL(0:0/16:1(11Z)/16:1(11Z)/26:1(11Z)) + PC(10:0/10:0) => CL(10:0/16:1(11Z)/16:1(11Z)/26:1(11Z)) + LysoPC(10:0/0:0)
MLCL(0:0/16:1(11Z)/16:1(11Z)/26:1(9Z)) + PC(10:0/10:0) => CL(10:0/16:1(11Z)/16:1(11Z)/26:1(9Z)) + LysoPC(10:0/0:0)
MLCL(0:0/16:1(11Z)/16:1(11Z)/28:0) + PC(10:0/10:0) => CL(10:0/16:1(11Z)/16:1(11Z)/28:0) + LysoPC(10:0/0:0)
MLCL(0:0/16:1(11Z)/16:1(11Z)/28:1(11Z)) + PC(10:0/10:0) => CL(10:0/16:1(11Z)/16:1(11Z)/28:1(11Z)) + LysoPC(10:0/0:0)
MLCL(0:0/16:1(11Z)/16:1(11Z)/28:1(9Z)) + PC(10:0/10:0) => CL(10:0/16:1(11Z)/16:1(11Z)/28:1(9Z)) + LysoPC(10:0/0:0)
MLCL(0:0/16:1(11Z)/16:1(11Z)/30:0) + PC(10:0/10:0) => CL(10:0/16:1(11Z)/16:1(11Z)/30:0) + LysoPC(10:0/0:0)
MLCL(0:0/16:1(11Z)/16:1(9Z)/18:0) + PC(10:0/10:0) => CL(10:0/16:1(11Z)/16:1(9Z)/18:0) + LysoPC(10:0/0:0)
MLCL(0:0/16:1(11Z)/16:1(9Z)/18:1(11Z)) + PC(10:0/10:0) => CL(10:0/16:1(11Z)/16:1(9Z)/18:1(11Z)) + LysoPC(10:0/0:0)
MLCL(0:0/16:1(11Z)/16:1(9Z)/18:1(9Z)) + PC(10:0/10:0) => CL(10:0/16:1(11Z)/16:1(9Z)/18:1(9Z)) + LysoPC(10:0/0:0)
MLCL(0:0/16:1(11Z)/16:1(9Z)/20:0) + PC(10:0/10:0) => CL(10:0/16:1(11Z)/16:1(9Z)/20:0) + LysoPC(10:0/0:0)
MLCL(0:0/16:1(11Z)/16:1(9Z)/20:1(11Z)) + PC(10:0/10:0) => CL(10:0/16:1(11Z)/16:1(9Z)/20:1(11Z)) + LysoPC(10:0/0:0)
MLCL(0:0/16:1(11Z)/16:1(9Z)/20:1(13Z)) + PC(10:0/10:0) => CL(10:0/16:1(11Z)/16:1(9Z)/20:1(13Z)) + LysoPC(10:0/0:0)
MLCL(0:0/16:1(11Z)/16:1(9Z)/22:0) + PC(10:0/10:0) => CL(10:0/16:1(11Z)/16:1(9Z)/22:0) + LysoPC(10:0/0:0)
MLCL(0:0/16:1(11Z)/16:1(9Z)/22:1(11Z)) + PC(10:0/10:0) => CL(10:0/16:1(11Z)/16:1(9Z)/22:1(11Z)) + LysoPC(10:0/0:0)
MLCL(0:0/16:1(11Z)/16:1(9Z)/22:1(9Z)) + PC(10:0/10:0) => CL(10:0/16:1(11Z)/16:1(9Z)/22:1(9Z)) + LysoPC(10:0/0:0)
MLCL(0:0/16:1(11Z)/16:1(9Z)/24:0) + PC(10:0/10:0) => CL(10:0/16:1(11Z)/16:1(9Z)/24:0) + LysoPC(10:0/0:0)
MLCL(0:0/16:1(11Z)/16:1(9Z)/24:1(11Z)) + PC(10:0/10:0) => CL(10:0/16:1(11Z)/16:1(9Z)/24:1(11Z)) + LysoPC(10:0/0:0)
MLCL(0:0/16:1(11Z)/16:1(9Z)/24:1(9Z)) + PC(10:0/10:0) => CL(10:0/16:1(11Z)/16:1(9Z)/24:1(9Z)) + LysoPC(10:0/0:0)
MLCL(0:0/16:1(11Z)/16:1(9Z)/26:0) + PC(10:0/10:0) => CL(10:0/16:1(11Z)/16:1(9Z)/26:0) + LysoPC(10:0/0:0)
MLCL(0:0/16:1(11Z)/16:1(9Z)/26:1(11Z)) + PC(10:0/10:0) => CL(10:0/16:1(11Z)/16:1(9Z)/26:1(11Z)) + LysoPC(10:0/0:0)
MLCL(0:0/16:1(11Z)/16:1(9Z)/26:1(9Z)) + PC(10:0/10:0) => CL(10:0/16:1(11Z)/16:1(9Z)/26:1(9Z)) + LysoPC(10:0/0:0)
MLCL(0:0/16:1(11Z)/16:1(9Z)/28:0) + PC(10:0/10:0) => CL(10:0/16:1(11Z)/16:1(9Z)/28:0) + LysoPC(10:0/0:0)
MLCL(0:0/16:1(11Z)/16:1(9Z)/28:1(11Z)) + PC(10:0/10:0) => CL(10:0/16:1(11Z)/16:1(9Z)/28:1(11Z)) + LysoPC(10:0/0:0)
MLCL(0:0/16:1(11Z)/16:1(9Z)/28:1(9Z)) + PC(10:0/10:0) => CL(10:0/16:1(11Z)/16:1(9Z)/28:1(9Z)) + LysoPC(10:0/0:0)
MLCL(0:0/16:1(11Z)/16:1(9Z)/30:0) + PC(10:0/10:0) => CL(10:0/16:1(11Z)/16:1(9Z)/30:0) + LysoPC(10:0/0:0)
MLCL(0:0/16:1(11Z)/18:0/18:0) + PC(10:0/10:0) => CL(10:0/16:1(11Z)/18:0/18:0) + LysoPC(10:0/0:0)
MLCL(0:0/16:1(11Z)/18:0/18:1(11Z)) + PC(10:0/10:0) => CL(10:0/16:1(11Z)/18:0/18:1(11Z)) + LysoPC(10:0/0:0)
MLCL(0:0/16:1(11Z)/18:0/18:1(9Z)) + PC(10:0/10:0) => CL(10:0/16:1(11Z)/18:0/18:1(9Z)) + LysoPC(10:0/0:0)
MLCL(0:0/16:1(11Z)/18:0/20:0) + PC(10:0/10:0) => CL(10:0/16:1(11Z)/18:0/20:0) + LysoPC(10:0/0:0)
MLCL(0:0/16:1(11Z)/18:0/20:1(11Z)) + PC(10:0/10:0) => CL(10:0/16:1(11Z)/18:0/20:1(11Z)) + LysoPC(10:0/0:0)
MLCL(0:0/16:1(11Z)/18:0/20:1(13Z)) + PC(10:0/10:0) => CL(10:0/16:1(11Z)/18:0/20:1(13Z)) + LysoPC(10:0/0:0)
MLCL(0:0/16:1(11Z)/18:0/22:0) + PC(10:0/10:0) => CL(10:0/16:1(11Z)/18:0/22:0) + LysoPC(10:0/0:0)
MLCL(0:0/16:1(11Z)/18:0/22:1(11Z)) + PC(10:0/10:0) => CL(10:0/16:1(11Z)/18:0/22:1(11Z)) + LysoPC(10:0/0:0)
MLCL(0:0/16:1(11Z)/18:0/22:1(9Z)) + PC(10:0/10:0) => CL(10:0/16:1(11Z)/18:0/22:1(9Z)) + LysoPC(10:0/0:0)
MLCL(0:0/16:1(11Z)/18:0/24:0) + PC(10:0/10:0) => CL(10:0/16:1(11Z)/18:0/24:0) + LysoPC(10:0/0:0)
MLCL(0:0/16:1(11Z)/18:0/24:1(11Z)) + PC(10:0/10:0) => CL(10:0/16:1(11Z)/18:0/24:1(11Z)) + LysoPC(10:0/0:0)
MLCL(0:0/16:1(11Z)/18:0/24:1(9Z)) + PC(10:0/10:0) => CL(10:0/16:1(11Z)/18:0/24:1(9Z)) + LysoPC(10:0/0:0)
MLCL(0:0/16:1(11Z)/18:0/26:0) + PC(10:0/10:0) => CL(10:0/16:1(11Z)/18:0/26:0) + LysoPC(10:0/0:0)
MLCL(0:0/16:1(11Z)/18:0/26:1(11Z)) + PC(10:0/10:0) => CL(10:0/16:1(11Z)/18:0/26:1(11Z)) + LysoPC(10:0/0:0)
MLCL(0:0/16:1(11Z)/18:0/26:1(9Z)) + PC(10:0/10:0) => CL(10:0/16:1(11Z)/18:0/26:1(9Z)) + LysoPC(10:0/0:0)
MLCL(0:0/16:1(11Z)/18:0/28:0) + PC(10:0/10:0) => CL(10:0/16:1(11Z)/18:0/28:0) + LysoPC(10:0/0:0)
MLCL(0:0/16:1(11Z)/18:0/28:1(11Z)) + PC(10:0/10:0) => CL(10:0/16:1(11Z)/18:0/28:1(11Z)) + LysoPC(10:0/0:0)
MLCL(0:0/16:1(11Z)/18:0/28:1(9Z)) + PC(10:0/10:0) => CL(10:0/16:1(11Z)/18:0/28:1(9Z)) + LysoPC(10:0/0:0)
MLCL(0:0/16:1(11Z)/18:1(11Z)/18:1(11Z)) + PC(10:0/10:0) => CL(10:0/16:1(11Z)/18:1(11Z)/18:1(11Z)) + LysoPC(10:0/0:0)
MLCL(0:0/16:1(11Z)/18:1(11Z)/18:1(9Z)) + PC(10:0/10:0) => CL(10:0/16:1(11Z)/18:1(11Z)/18:1(9Z)) + LysoPC(10:0/0:0)
MLCL(0:0/16:1(11Z)/18:1(11Z)/20:0) + PC(10:0/10:0) => CL(10:0/16:1(11Z)/18:1(11Z)/20:0) + LysoPC(10:0/0:0)
MLCL(0:0/16:1(11Z)/18:1(11Z)/20:1(11Z)) + PC(10:0/10:0) => CL(10:0/16:1(11Z)/18:1(11Z)/20:1(11Z)) + LysoPC(10:0/0:0)
MLCL(0:0/16:1(11Z)/18:1(11Z)/20:1(13Z)) + PC(10:0/10:0) => CL(10:0/16:1(11Z)/18:1(11Z)/20:1(13Z)) + LysoPC(10:0/0:0)
MLCL(0:0/16:1(11Z)/18:1(11Z)/22:0) + PC(10:0/10:0) => CL(10:0/16:1(11Z)/18:1(11Z)/22:0) + LysoPC(10:0/0:0)
MLCL(0:0/16:1(11Z)/18:1(11Z)/22:1(11Z)) + PC(10:0/10:0) => CL(10:0/16:1(11Z)/18:1(11Z)/22:1(11Z)) + LysoPC(10:0/0:0)
MLCL(0:0/16:1(11Z)/18:1(11Z)/22:1(9Z)) + PC(10:0/10:0) => CL(10:0/16:1(11Z)/18:1(11Z)/22:1(9Z)) + LysoPC(10:0/0:0)
MLCL(0:0/16:1(11Z)/18:1(11Z)/24:0) + PC(10:0/10:0) => CL(10:0/16:1(11Z)/18:1(11Z)/24:0) + LysoPC(10:0/0:0)
MLCL(0:0/16:1(11Z)/18:1(11Z)/24:1(11Z)) + PC(10:0/10:0) => CL(10:0/16:1(11Z)/18:1(11Z)/24:1(11Z)) + LysoPC(10:0/0:0)
MLCL(0:0/16:1(11Z)/18:1(11Z)/24:1(9Z)) + PC(10:0/10:0) => CL(10:0/16:1(11Z)/18:1(11Z)/24:1(9Z)) + LysoPC(10:0/0:0)
MLCL(0:0/16:1(11Z)/18:1(11Z)/26:0) + PC(10:0/10:0) => CL(10:0/16:1(11Z)/18:1(11Z)/26:0) + LysoPC(10:0/0:0)
MLCL(0:0/16:1(11Z)/18:1(11Z)/26:1(11Z)) + PC(10:0/10:0) => CL(10:0/16:1(11Z)/18:1(11Z)/26:1(11Z)) + LysoPC(10:0/0:0)
MLCL(0:0/16:1(11Z)/18:1(11Z)/26:1(9Z)) + PC(10:0/10:0) => CL(10:0/16:1(11Z)/18:1(11Z)/26:1(9Z)) + LysoPC(10:0/0:0)
MLCL(0:0/16:1(11Z)/18:1(11Z)/28:0) + PC(10:0/10:0) => CL(10:0/16:1(11Z)/18:1(11Z)/28:0) + LysoPC(10:0/0:0)
MLCL(0:0/16:1(11Z)/18:1(11Z)/28:1(11Z)) + PC(10:0/10:0) => CL(10:0/16:1(11Z)/18:1(11Z)/28:1(11Z)) + LysoPC(10:0/0:0)
MLCL(0:0/16:1(11Z)/18:1(11Z)/28:1(9Z)) + PC(10:0/10:0) => CL(10:0/16:1(11Z)/18:1(11Z)/28:1(9Z)) + LysoPC(10:0/0:0)
MLCL(0:0/16:1(11Z)/18:1(9Z)/18:1(11Z)) + PC(10:0/10:0) => CL(10:0/16:1(11Z)/18:1(9Z)/18:1(11Z)) + LysoPC(10:0/0:0)
MLCL(0:0/16:1(11Z)/18:1(9Z)/18:1(9Z)) + PC(10:0/10:0) => CL(10:0/16:1(11Z)/18:1(9Z)/18:1(9Z)) + LysoPC(10:0/0:0)
MLCL(0:0/16:1(11Z)/18:1(9Z)/20:0) + PC(10:0/10:0) => CL(10:0/16:1(11Z)/18:1(9Z)/20:0) + LysoPC(10:0/0:0)
MLCL(0:0/16:1(11Z)/18:1(9Z)/20:1(11Z)) + PC(10:0/10:0) => CL(10:0/16:1(11Z)/18:1(9Z)/20:1(11Z)) + LysoPC(10:0/0:0)
MLCL(0:0/16:1(11Z)/18:1(9Z)/20:1(13Z)) + PC(10:0/10:0) => CL(10:0/16:1(11Z)/18:1(9Z)/20:1(13Z)) + LysoPC(10:0/0:0)
MLCL(0:0/16:1(11Z)/18:1(9Z)/22:0) + PC(10:0/10:0) => CL(10:0/16:1(11Z)/18:1(9Z)/22:0) + LysoPC(10:0/0:0)
MLCL(0:0/16:1(11Z)/18:1(9Z)/22:1(11Z)) + PC(10:0/10:0) => CL(10:0/16:1(11Z)/18:1(9Z)/22:1(11Z)) + LysoPC(10:0/0:0)
MLCL(0:0/16:1(11Z)/18:1(9Z)/22:1(9Z)) + PC(10:0/10:0) => CL(10:0/16:1(11Z)/18:1(9Z)/22:1(9Z)) + LysoPC(10:0/0:0)
MLCL(0:0/16:1(11Z)/18:1(9Z)/24:0) + PC(10:0/10:0) => CL(10:0/16:1(11Z)/18:1(9Z)/24:0) + LysoPC(10:0/0:0)
MLCL(0:0/16:1(11Z)/18:1(9Z)/24:1(11Z)) + PC(10:0/10:0) => CL(10:0/16:1(11Z)/18:1(9Z)/24:1(11Z)) + LysoPC(10:0/0:0)
MLCL(0:0/16:1(11Z)/18:1(9Z)/24:1(9Z)) + PC(10:0/10:0) => CL(10:0/16:1(11Z)/18:1(9Z)/24:1(9Z)) + LysoPC(10:0/0:0)
MLCL(0:0/16:1(11Z)/18:1(9Z)/26:0) + PC(10:0/10:0) => CL(10:0/16:1(11Z)/18:1(9Z)/26:0) + LysoPC(10:0/0:0)
MLCL(0:0/16:1(11Z)/18:1(9Z)/26:1(11Z)) + PC(10:0/10:0) => CL(10:0/16:1(11Z)/18:1(9Z)/26:1(11Z)) + LysoPC(10:0/0:0)
MLCL(0:0/16:1(11Z)/18:1(9Z)/26:1(9Z)) + PC(10:0/10:0) => CL(10:0/16:1(11Z)/18:1(9Z)/26:1(9Z)) + LysoPC(10:0/0:0)
MLCL(0:0/16:1(11Z)/18:1(9Z)/28:0) + PC(10:0/10:0) => CL(10:0/16:1(11Z)/18:1(9Z)/28:0) + LysoPC(10:0/0:0)
MLCL(0:0/16:1(11Z)/18:1(9Z)/28:1(11Z)) + PC(10:0/10:0) => CL(10:0/16:1(11Z)/18:1(9Z)/28:1(11Z)) + LysoPC(10:0/0:0)
MLCL(0:0/16:1(11Z)/18:1(9Z)/28:1(9Z)) + PC(10:0/10:0) => CL(10:0/16:1(11Z)/18:1(9Z)/28:1(9Z)) + LysoPC(10:0/0:0)
MLCL(0:0/16:1(11Z)/20:0/20:0) + PC(10:0/10:0) => CL(10:0/16:1(11Z)/20:0/20:0) + LysoPC(10:0/0:0)
MLCL(0:0/16:1(11Z)/20:0/20:1(11Z)) + PC(10:0/10:0) => CL(10:0/16:1(11Z)/20:0/20:1(11Z)) + LysoPC(10:0/0:0)
MLCL(0:0/16:1(11Z)/20:0/20:1(13Z)) + PC(10:0/10:0) => CL(10:0/16:1(11Z)/20:0/20:1(13Z)) + LysoPC(10:0/0:0)
MLCL(0:0/16:1(11Z)/20:0/22:0) + PC(10:0/10:0) => CL(10:0/16:1(11Z)/20:0/22:0) + LysoPC(10:0/0:0)
MLCL(0:0/16:1(11Z)/20:0/22:1(11Z)) + PC(10:0/10:0) => CL(10:0/16:1(11Z)/20:0/22:1(11Z)) + LysoPC(10:0/0:0)
MLCL(0:0/16:1(11Z)/20:0/22:1(9Z)) + PC(10:0/10:0) => CL(10:0/16:1(11Z)/20:0/22:1(9Z)) + LysoPC(10:0/0:0)
MLCL(0:0/16:1(11Z)/20:0/24:0) + PC(10:0/10:0) => CL(10:0/16:1(11Z)/20:0/24:0) + LysoPC(10:0/0:0)
MLCL(0:0/16:1(11Z)/20:0/24:1(11Z)) + PC(10:0/10:0) => CL(10:0/16:1(11Z)/20:0/24:1(11Z)) + LysoPC(10:0/0:0)
MLCL(0:0/16:1(11Z)/20:0/24:1(9Z)) + PC(10:0/10:0) => CL(10:0/16:1(11Z)/20:0/24:1(9Z)) + LysoPC(10:0/0:0)
MLCL(0:0/16:1(11Z)/20:0/26:0) + PC(10:0/10:0) => CL(10:0/16:1(11Z)/20:0/26:0) + LysoPC(10:0/0:0)
MLCL(0:0/16:1(11Z)/20:0/26:1(11Z)) + PC(10:0/10:0) => CL(10:0/16:1(11Z)/20:0/26:1(11Z)) + LysoPC(10:0/0:0)
MLCL(0:0/16:1(11Z)/20:0/26:1(9Z)) + PC(10:0/10:0) => CL(10:0/16:1(11Z)/20:0/26:1(9Z)) + LysoPC(10:0/0:0)
MLCL(0:0/16:1(11Z)/20:1(11Z)/20:1(11Z)) + PC(10:0/10:0) => CL(10:0/16:1(11Z)/20:1(11Z)/20:1(11Z)) + LysoPC(10:0/0:0)
MLCL(0:0/16:1(11Z)/20:1(11Z)/20:1(13Z)) + PC(10:0/10:0) => CL(10:0/16:1(11Z)/20:1(11Z)/20:1(13Z)) + LysoPC(10:0/0:0)
MLCL(0:0/16:1(11Z)/20:1(11Z)/22:0) + PC(10:0/10:0) => CL(10:0/16:1(11Z)/20:1(11Z)/22:0) + LysoPC(10:0/0:0)
MLCL(0:0/16:1(11Z)/20:1(11Z)/22:1(11Z)) + PC(10:0/10:0) => CL(10:0/16:1(11Z)/20:1(11Z)/22:1(11Z)) + LysoPC(10:0/0:0)
MLCL(0:0/16:1(11Z)/20:1(11Z)/22:1(9Z)) + PC(10:0/10:0) => CL(10:0/16:1(11Z)/20:1(11Z)/22:1(9Z)) + LysoPC(10:0/0:0)
MLCL(0:0/16:1(11Z)/20:1(11Z)/24:0) + PC(10:0/10:0) => CL(10:0/16:1(11Z)/20:1(11Z)/24:0) + LysoPC(10:0/0:0)
MLCL(0:0/16:1(11Z)/20:1(11Z)/24:1(11Z)) + PC(10:0/10:0) => CL(10:0/16:1(11Z)/20:1(11Z)/24:1(11Z)) + LysoPC(10:0/0:0)
MLCL(0:0/16:1(11Z)/20:1(11Z)/24:1(9Z)) + PC(10:0/10:0) => CL(10:0/16:1(11Z)/20:1(11Z)/24:1(9Z)) + LysoPC(10:0/0:0)
MLCL(0:0/16:1(11Z)/20:1(11Z)/26:0) + PC(10:0/10:0) => CL(10:0/16:1(11Z)/20:1(11Z)/26:0) + LysoPC(10:0/0:0)
MLCL(0:0/16:1(11Z)/20:1(11Z)/26:1(11Z)) + PC(10:0/10:0) => CL(10:0/16:1(11Z)/20:1(11Z)/26:1(11Z)) + LysoPC(10:0/0:0)
MLCL(0:0/16:1(11Z)/20:1(11Z)/26:1(9Z)) + PC(10:0/10:0) => CL(10:0/16:1(11Z)/20:1(11Z)/26:1(9Z)) + LysoPC(10:0/0:0)
MLCL(0:0/16:1(11Z)/20:1(13Z)/20:1(11Z)) + PC(10:0/10:0) => CL(10:0/16:1(11Z)/20:1(13Z)/20:1(11Z)) + LysoPC(10:0/0:0)
MLCL(0:0/16:1(11Z)/20:1(13Z)/20:1(13Z)) + PC(10:0/10:0) => CL(10:0/16:1(11Z)/20:1(13Z)/20:1(13Z)) + LysoPC(10:0/0:0)
MLCL(0:0/16:1(11Z)/20:1(13Z)/22:0) + PC(10:0/10:0) => CL(10:0/16:1(11Z)/20:1(13Z)/22:0) + LysoPC(10:0/0:0)
MLCL(0:0/16:1(11Z)/20:1(13Z)/22:1(11Z)) + PC(10:0/10:0) => CL(10:0/16:1(11Z)/20:1(13Z)/22:1(11Z)) + LysoPC(10:0/0:0)
MLCL(0:0/16:1(11Z)/20:1(13Z)/22:1(9Z)) + PC(10:0/10:0) => CL(10:0/16:1(11Z)/20:1(13Z)/22:1(9Z)) + LysoPC(10:0/0:0)
MLCL(0:0/16:1(11Z)/20:1(13Z)/24:0) + PC(10:0/10:0) => CL(10:0/16:1(11Z)/20:1(13Z)/24:0) + LysoPC(10:0/0:0)
MLCL(0:0/16:1(11Z)/20:1(13Z)/24:1(11Z)) + PC(10:0/10:0) => CL(10:0/16:1(11Z)/20:1(13Z)/24:1(11Z)) + LysoPC(10:0/0:0)
MLCL(0:0/16:1(11Z)/20:1(13Z)/24:1(9Z)) + PC(10:0/10:0) => CL(10:0/16:1(11Z)/20:1(13Z)/24:1(9Z)) + LysoPC(10:0/0:0)
MLCL(0:0/16:1(11Z)/20:1(13Z)/26:0) + PC(10:0/10:0) => CL(10:0/16:1(11Z)/20:1(13Z)/26:0) + LysoPC(10:0/0:0)
MLCL(0:0/16:1(11Z)/20:1(13Z)/26:1(11Z)) + PC(10:0/10:0) => CL(10:0/16:1(11Z)/20:1(13Z)/26:1(11Z)) + LysoPC(10:0/0:0)
MLCL(0:0/16:1(11Z)/20:1(13Z)/26:1(9Z)) + PC(10:0/10:0) => CL(10:0/16:1(11Z)/20:1(13Z)/26:1(9Z)) + LysoPC(10:0/0:0)
MLCL(0:0/16:1(11Z)/22:0/22:0) + PC(10:0/10:0) => CL(10:0/16:1(11Z)/22:0/22:0) + LysoPC(10:0/0:0)
MLCL(0:0/16:1(11Z)/22:0/22:1(11Z)) + PC(10:0/10:0) => CL(10:0/16:1(11Z)/22:0/22:1(11Z)) + LysoPC(10:0/0:0)
MLCL(0:0/16:1(11Z)/22:0/22:1(9Z)) + PC(10:0/10:0) => CL(10:0/16:1(11Z)/22:0/22:1(9Z)) + LysoPC(10:0/0:0)
MLCL(0:0/16:1(11Z)/22:0/24:0) + PC(10:0/10:0) => CL(10:0/16:1(11Z)/22:0/24:0) + LysoPC(10:0/0:0)
MLCL(0:0/16:1(11Z)/22:0/24:1(11Z)) + PC(10:0/10:0) => CL(10:0/16:1(11Z)/22:0/24:1(11Z)) + LysoPC(10:0/0:0)
MLCL(0:0/16:1(11Z)/22:0/24:1(9Z)) + PC(10:0/10:0) => CL(10:0/16:1(11Z)/22:0/24:1(9Z)) + LysoPC(10:0/0:0)
MLCL(0:0/16:1(11Z)/22:1(11Z)/22:1(11Z)) + PC(10:0/10:0) => CL(10:0/16:1(11Z)/22:1(11Z)/22:1(11Z)) + LysoPC(10:0/0:0)
MLCL(0:0/16:1(11Z)/22:1(11Z)/22:1(9Z)) + PC(10:0/10:0) => CL(10:0/16:1(11Z)/22:1(11Z)/22:1(9Z)) + LysoPC(10:0/0:0)
MLCL(0:0/16:1(11Z)/22:1(11Z)/24:0) + PC(10:0/10:0) => CL(10:0/16:1(11Z)/22:1(11Z)/24:0) + LysoPC(10:0/0:0)
MLCL(0:0/16:1(11Z)/22:1(11Z)/24:1(11Z)) + PC(10:0/10:0) => CL(10:0/16:1(11Z)/22:1(11Z)/24:1(11Z)) + LysoPC(10:0/0:0)
MLCL(0:0/16:1(11Z)/22:1(11Z)/24:1(9Z)) + PC(10:0/10:0) => CL(10:0/16:1(11Z)/22:1(11Z)/24:1(9Z)) + LysoPC(10:0/0:0)
MLCL(0:0/16:1(11Z)/22:1(9Z)/22:1(11Z)) + PC(10:0/10:0) => CL(10:0/16:1(11Z)/22:1(9Z)/22:1(11Z)) + LysoPC(10:0/0:0)
MLCL(0:0/16:1(11Z)/22:1(9Z)/22:1(9Z)) + PC(10:0/10:0) => CL(10:0/16:1(11Z)/22:1(9Z)/22:1(9Z)) + LysoPC(10:0/0:0)
MLCL(0:0/16:1(11Z)/22:1(9Z)/24:0) + PC(10:0/10:0) => CL(10:0/16:1(11Z)/22:1(9Z)/24:0) + LysoPC(10:0/0:0)
MLCL(0:0/16:1(11Z)/22:1(9Z)/24:1(11Z)) + PC(10:0/10:0) => CL(10:0/16:1(11Z)/22:1(9Z)/24:1(11Z)) + LysoPC(10:0/0:0)
MLCL(0:0/16:1(11Z)/22:1(9Z)/24:1(9Z)) + PC(10:0/10:0) => CL(10:0/16:1(11Z)/22:1(9Z)/24:1(9Z)) + LysoPC(10:0/0:0)
MLCL(0:0/16:1(11Z)/23:1(11Z)/23:1(11Z)) + PC(10:0/10:0) => CL(10:0/16:1(11Z)/23:1(11Z)/23:1(11Z)) + LysoPC(10:0/0:0)
MLCL(0:0/16:1(11Z)/23:1(11Z)/23:1(9Z)) + PC(10:0/10:0) => CL(10:0/16:1(11Z)/23:1(11Z)/23:1(9Z)) + LysoPC(10:0/0:0)
MLCL(0:0/16:1(11Z)/23:1(9Z)/23:1(11Z)) + PC(10:0/10:0) => CL(10:0/16:1(11Z)/23:1(9Z)/23:1(11Z)) + LysoPC(10:0/0:0)
MLCL(0:0/16:1(11Z)/23:1(9Z)/23:1(9Z)) + PC(10:0/10:0) => CL(10:0/16:1(11Z)/23:1(9Z)/23:1(9Z)) + LysoPC(10:0/0:0)
MLCL(0:0/16:1(9Z)/16:1(11Z)/18:0) + PC(10:0/10:0) => CL(10:0/16:1(9Z)/16:1(11Z)/18:0) + LysoPC(10:0/0:0)
MLCL(0:0/16:1(9Z)/16:1(11Z)/18:1(11Z)) + PC(10:0/10:0) => CL(10:0/16:1(9Z)/16:1(11Z)/18:1(11Z)) + LysoPC(10:0/0:0)
MLCL(0:0/16:1(9Z)/16:1(11Z)/18:1(9Z)) + PC(10:0/10:0) => CL(10:0/16:1(9Z)/16:1(11Z)/18:1(9Z)) + LysoPC(10:0/0:0)
MLCL(0:0/16:1(9Z)/16:1(11Z)/20:0) + PC(10:0/10:0) => CL(10:0/16:1(9Z)/16:1(11Z)/20:0) + LysoPC(10:0/0:0)
MLCL(0:0/16:1(9Z)/16:1(11Z)/20:1(11Z)) + PC(10:0/10:0) => CL(10:0/16:1(9Z)/16:1(11Z)/20:1(11Z)) + LysoPC(10:0/0:0)
MLCL(0:0/16:1(9Z)/16:1(11Z)/20:1(13Z)) + PC(10:0/10:0) => CL(10:0/16:1(9Z)/16:1(11Z)/20:1(13Z)) + LysoPC(10:0/0:0)
MLCL(0:0/16:1(9Z)/16:1(11Z)/22:0) + PC(10:0/10:0) => CL(10:0/16:1(9Z)/16:1(11Z)/22:0) + LysoPC(10:0/0:0)
MLCL(0:0/16:1(9Z)/16:1(11Z)/22:1(11Z)) + PC(10:0/10:0) => CL(10:0/16:1(9Z)/16:1(11Z)/22:1(11Z)) + LysoPC(10:0/0:0)
MLCL(0:0/16:1(9Z)/16:1(11Z)/22:1(9Z)) + PC(10:0/10:0) => CL(10:0/16:1(9Z)/16:1(11Z)/22:1(9Z)) + LysoPC(10:0/0:0)
MLCL(0:0/16:1(9Z)/16:1(11Z)/24:0) + PC(10:0/10:0) => CL(10:0/16:1(9Z)/16:1(11Z)/24:0) + LysoPC(10:0/0:0)
MLCL(0:0/16:1(9Z)/16:1(11Z)/24:1(11Z)) + PC(10:0/10:0) => CL(10:0/16:1(9Z)/16:1(11Z)/24:1(11Z)) + LysoPC(10:0/0:0)
MLCL(0:0/16:1(9Z)/16:1(11Z)/24:1(9Z)) + PC(10:0/10:0) => CL(10:0/16:1(9Z)/16:1(11Z)/24:1(9Z)) + LysoPC(10:0/0:0)
MLCL(0:0/16:1(9Z)/16:1(11Z)/26:0) + PC(10:0/10:0) => CL(10:0/16:1(9Z)/16:1(11Z)/26:0) + LysoPC(10:0/0:0)
MLCL(0:0/16:1(9Z)/16:1(11Z)/26:1(11Z)) + PC(10:0/10:0) => CL(10:0/16:1(9Z)/16:1(11Z)/26:1(11Z)) + LysoPC(10:0/0:0)
MLCL(0:0/16:1(9Z)/16:1(11Z)/26:1(9Z)) + PC(10:0/10:0) => CL(10:0/16:1(9Z)/16:1(11Z)/26:1(9Z)) + LysoPC(10:0/0:0)
MLCL(0:0/16:1(9Z)/16:1(11Z)/28:0) + PC(10:0/10:0) => CL(10:0/16:1(9Z)/16:1(11Z)/28:0) + LysoPC(10:0/0:0)
MLCL(0:0/16:1(9Z)/16:1(11Z)/28:1(11Z)) + PC(10:0/10:0) => CL(10:0/16:1(9Z)/16:1(11Z)/28:1(11Z)) + LysoPC(10:0/0:0)
MLCL(0:0/16:1(9Z)/16:1(11Z)/28:1(9Z)) + PC(10:0/10:0) => CL(10:0/16:1(9Z)/16:1(11Z)/28:1(9Z)) + LysoPC(10:0/0:0)
MLCL(0:0/16:1(9Z)/16:1(11Z)/30:0) + PC(10:0/10:0) => CL(10:0/16:1(9Z)/16:1(11Z)/30:0) + LysoPC(10:0/0:0)
MLCL(0:0/16:1(9Z)/16:1(9Z)/18:0) + PC(10:0/10:0) => CL(10:0/16:1(9Z)/16:1(9Z)/18:0) + LysoPC(10:0/0:0)
MLCL(0:0/16:1(9Z)/16:1(9Z)/18:1(11Z)) + PC(10:0/10:0) => CL(10:0/16:1(9Z)/16:1(9Z)/18:1(11Z)) + LysoPC(10:0/0:0)
MLCL(0:0/16:1(9Z)/16:1(9Z)/18:1(9Z)) + PC(10:0/10:0) => CL(10:0/16:1(9Z)/16:1(9Z)/18:1(9Z)) + LysoPC(10:0/0:0)
MLCL(0:0/16:1(9Z)/16:1(9Z)/20:0) + PC(10:0/10:0) => CL(10:0/16:1(9Z)/16:1(9Z)/20:0) + LysoPC(10:0/0:0)
MLCL(0:0/16:1(9Z)/16:1(9Z)/20:1(11Z)) + PC(10:0/10:0) => CL(10:0/16:1(9Z)/16:1(9Z)/20:1(11Z)) + LysoPC(10:0/0:0)
MLCL(0:0/16:1(9Z)/16:1(9Z)/20:1(13Z)) + PC(10:0/10:0) => CL(10:0/16:1(9Z)/16:1(9Z)/20:1(13Z)) + LysoPC(10:0/0:0)
MLCL(0:0/16:1(9Z)/16:1(9Z)/22:0) + PC(10:0/10:0) => CL(10:0/16:1(9Z)/16:1(9Z)/22:0) + LysoPC(10:0/0:0)
MLCL(0:0/16:1(9Z)/16:1(9Z)/22:1(11Z)) + PC(10:0/10:0) => CL(10:0/16:1(9Z)/16:1(9Z)/22:1(11Z)) + LysoPC(10:0/0:0)
MLCL(0:0/16:1(9Z)/16:1(9Z)/22:1(9Z)) + PC(10:0/10:0) => CL(10:0/16:1(9Z)/16:1(9Z)/22:1(9Z)) + LysoPC(10:0/0:0)
MLCL(0:0/16:1(9Z)/16:1(9Z)/24:0) + PC(10:0/10:0) => CL(10:0/16:1(9Z)/16:1(9Z)/24:0) + LysoPC(10:0/0:0)
MLCL(0:0/16:1(9Z)/16:1(9Z)/24:1(11Z)) + PC(10:0/10:0) => CL(10:0/16:1(9Z)/16:1(9Z)/24:1(11Z)) + LysoPC(10:0/0:0)
MLCL(0:0/16:1(9Z)/16:1(9Z)/24:1(9Z)) + PC(10:0/10:0) => CL(10:0/16:1(9Z)/16:1(9Z)/24:1(9Z)) + LysoPC(10:0/0:0)
MLCL(0:0/16:1(9Z)/16:1(9Z)/26:0) + PC(10:0/10:0) => CL(10:0/16:1(9Z)/16:1(9Z)/26:0) + LysoPC(10:0/0:0)
MLCL(0:0/16:1(9Z)/16:1(9Z)/26:1(11Z)) + PC(10:0/10:0) => CL(10:0/16:1(9Z)/16:1(9Z)/26:1(11Z)) + LysoPC(10:0/0:0)
MLCL(0:0/16:1(9Z)/16:1(9Z)/26:1(9Z)) + PC(10:0/10:0) => CL(10:0/16:1(9Z)/16:1(9Z)/26:1(9Z)) + LysoPC(10:0/0:0)
MLCL(0:0/16:1(9Z)/16:1(9Z)/28:0) + PC(10:0/10:0) => CL(10:0/16:1(9Z)/16:1(9Z)/28:0) + LysoPC(10:0/0:0)
MLCL(0:0/16:1(9Z)/16:1(9Z)/28:1(11Z)) + PC(10:0/10:0) => CL(10:0/16:1(9Z)/16:1(9Z)/28:1(11Z)) + LysoPC(10:0/0:0)
MLCL(0:0/16:1(9Z)/16:1(9Z)/28:1(9Z)) + PC(10:0/10:0) => CL(10:0/16:1(9Z)/16:1(9Z)/28:1(9Z)) + LysoPC(10:0/0:0)
MLCL(0:0/16:1(9Z)/16:1(9Z)/30:0) + PC(10:0/10:0) => CL(10:0/16:1(9Z)/16:1(9Z)/30:0) + LysoPC(10:0/0:0)
MLCL(0:0/16:1(9Z)/18:0/18:0) + PC(10:0/10:0) => CL(10:0/16:1(9Z)/18:0/18:0) + LysoPC(10:0/0:0)
MLCL(0:0/16:1(9Z)/18:0/18:1(11Z)) + PC(10:0/10:0) => CL(10:0/16:1(9Z)/18:0/18:1(11Z)) + LysoPC(10:0/0:0)
MLCL(0:0/16:1(9Z)/18:0/18:1(9Z)) + PC(10:0/10:0) => CL(10:0/16:1(9Z)/18:0/18:1(9Z)) + LysoPC(10:0/0:0)
MLCL(0:0/16:1(9Z)/18:0/20:0) + PC(10:0/10:0) => CL(10:0/16:1(9Z)/18:0/20:0) + LysoPC(10:0/0:0)
MLCL(0:0/16:1(9Z)/18:0/20:1(11Z)) + PC(10:0/10:0) => CL(10:0/16:1(9Z)/18:0/20:1(11Z)) + LysoPC(10:0/0:0)
MLCL(0:0/16:1(9Z)/18:0/20:1(13Z)) + PC(10:0/10:0) => CL(10:0/16:1(9Z)/18:0/20:1(13Z)) + LysoPC(10:0/0:0)
MLCL(0:0/16:1(9Z)/18:0/22:0) + PC(10:0/10:0) => CL(10:0/16:1(9Z)/18:0/22:0) + LysoPC(10:0/0:0)
MLCL(0:0/16:1(9Z)/18:0/22:1(11Z)) + PC(10:0/10:0) => CL(10:0/16:1(9Z)/18:0/22:1(11Z)) + LysoPC(10:0/0:0)
MLCL(0:0/16:1(9Z)/18:0/22:1(9Z)) + PC(10:0/10:0) => CL(10:0/16:1(9Z)/18:0/22:1(9Z)) + LysoPC(10:0/0:0)
MLCL(0:0/16:1(9Z)/18:0/24:0) + PC(10:0/10:0) => CL(10:0/16:1(9Z)/18:0/24:0) + LysoPC(10:0/0:0)
MLCL(0:0/16:1(9Z)/18:0/24:1(11Z)) + PC(10:0/10:0) => CL(10:0/16:1(9Z)/18:0/24:1(11Z)) + LysoPC(10:0/0:0)
MLCL(0:0/16:1(9Z)/18:0/24:1(9Z)) + PC(10:0/10:0) => CL(10:0/16:1(9Z)/18:0/24:1(9Z)) + LysoPC(10:0/0:0)
MLCL(0:0/16:1(9Z)/18:0/26:0) + PC(10:0/10:0) => CL(10:0/16:1(9Z)/18:0/26:0) + LysoPC(10:0/0:0)
MLCL(0:0/16:1(9Z)/18:0/26:1(11Z)) + PC(10:0/10:0) => CL(10:0/16:1(9Z)/18:0/26:1(11Z)) + LysoPC(10:0/0:0)
MLCL(0:0/16:1(9Z)/18:0/26:1(9Z)) + PC(10:0/10:0) => CL(10:0/16:1(9Z)/18:0/26:1(9Z)) + LysoPC(10:0/0:0)
MLCL(0:0/16:1(9Z)/18:0/28:0) + PC(10:0/10:0) => CL(10:0/16:1(9Z)/18:0/28:0) + LysoPC(10:0/0:0)
MLCL(0:0/16:1(9Z)/18:0/28:1(11Z)) + PC(10:0/10:0) => CL(10:0/16:1(9Z)/18:0/28:1(11Z)) + LysoPC(10:0/0:0)
MLCL(0:0/16:1(9Z)/18:0/28:1(9Z)) + PC(10:0/10:0) => CL(10:0/16:1(9Z)/18:0/28:1(9Z)) + LysoPC(10:0/0:0)
MLCL(0:0/16:1(9Z)/18:1(11Z)/18:1(11Z)) + PC(10:0/10:0) => CL(10:0/16:1(9Z)/18:1(11Z)/18:1(11Z)) + LysoPC(10:0/0:0)
MLCL(0:0/16:1(9Z)/18:1(11Z)/18:1(9Z)) + PC(10:0/10:0) => CL(10:0/16:1(9Z)/18:1(11Z)/18:1(9Z)) + LysoPC(10:0/0:0)
MLCL(0:0/16:1(9Z)/18:1(11Z)/20:0) + PC(10:0/10:0) => CL(10:0/16:1(9Z)/18:1(11Z)/20:0) + LysoPC(10:0/0:0)
MLCL(0:0/16:1(9Z)/18:1(11Z)/20:1(11Z)) + PC(10:0/10:0) => CL(10:0/16:1(9Z)/18:1(11Z)/20:1(11Z)) + LysoPC(10:0/0:0)
MLCL(0:0/16:1(9Z)/18:1(11Z)/20:1(13Z)) + PC(10:0/10:0) => CL(10:0/16:1(9Z)/18:1(11Z)/20:1(13Z)) + LysoPC(10:0/0:0)
MLCL(0:0/16:1(9Z)/18:1(11Z)/22:0) + PC(10:0/10:0) => CL(10:0/16:1(9Z)/18:1(11Z)/22:0) + LysoPC(10:0/0:0)
MLCL(0:0/16:1(9Z)/18:1(11Z)/22:1(11Z)) + PC(10:0/10:0) => CL(10:0/16:1(9Z)/18:1(11Z)/22:1(11Z)) + LysoPC(10:0/0:0)
MLCL(0:0/16:1(9Z)/18:1(11Z)/22:1(9Z)) + PC(10:0/10:0) => CL(10:0/16:1(9Z)/18:1(11Z)/22:1(9Z)) + LysoPC(10:0/0:0)
MLCL(0:0/16:1(9Z)/18:1(11Z)/24:0) + PC(10:0/10:0) => CL(10:0/16:1(9Z)/18:1(11Z)/24:0) + LysoPC(10:0/0:0)
MLCL(0:0/16:1(9Z)/18:1(11Z)/24:1(11Z)) + PC(10:0/10:0) => CL(10:0/16:1(9Z)/18:1(11Z)/24:1(11Z)) + LysoPC(10:0/0:0)
MLCL(0:0/16:1(9Z)/18:1(11Z)/24:1(9Z)) + PC(10:0/10:0) => CL(10:0/16:1(9Z)/18:1(11Z)/24:1(9Z)) + LysoPC(10:0/0:0)
MLCL(0:0/16:1(9Z)/18:1(11Z)/26:0) + PC(10:0/10:0) => CL(10:0/16:1(9Z)/18:1(11Z)/26:0) + LysoPC(10:0/0:0)
MLCL(0:0/16:1(9Z)/18:1(11Z)/26:1(11Z)) + PC(10:0/10:0) => CL(10:0/16:1(9Z)/18:1(11Z)/26:1(11Z)) + LysoPC(10:0/0:0)
MLCL(0:0/16:1(9Z)/18:1(11Z)/26:1(9Z)) + PC(10:0/10:0) => CL(10:0/16:1(9Z)/18:1(11Z)/26:1(9Z)) + LysoPC(10:0/0:0)
MLCL(0:0/16:1(9Z)/18:1(11Z)/28:0) + PC(10:0/10:0) => CL(10:0/16:1(9Z)/18:1(11Z)/28:0) + LysoPC(10:0/0:0)
MLCL(0:0/16:1(9Z)/18:1(11Z)/28:1(11Z)) + PC(10:0/10:0) => CL(10:0/16:1(9Z)/18:1(11Z)/28:1(11Z)) + LysoPC(10:0/0:0)
MLCL(0:0/16:1(9Z)/18:1(11Z)/28:1(9Z)) + PC(10:0/10:0) => CL(10:0/16:1(9Z)/18:1(11Z)/28:1(9Z)) + LysoPC(10:0/0:0)
MLCL(0:0/16:1(9Z)/18:1(9Z)/18:1(11Z)) + PC(10:0/10:0) => CL(10:0/16:1(9Z)/18:1(9Z)/18:1(11Z)) + LysoPC(10:0/0:0)
MLCL(0:0/16:1(9Z)/18:1(9Z)/18:1(9Z)) + PC(10:0/10:0) => CL(10:0/16:1(9Z)/18:1(9Z)/18:1(9Z)) + LysoPC(10:0/0:0)
MLCL(0:0/16:1(9Z)/18:1(9Z)/20:0) + PC(10:0/10:0) => CL(10:0/16:1(9Z)/18:1(9Z)/20:0) + LysoPC(10:0/0:0)
MLCL(0:0/16:1(9Z)/18:1(9Z)/20:1(11Z)) + PC(10:0/10:0) => CL(10:0/16:1(9Z)/18:1(9Z)/20:1(11Z)) + LysoPC(10:0/0:0)
MLCL(0:0/16:1(9Z)/18:1(9Z)/20:1(13Z)) + PC(10:0/10:0) => CL(10:0/16:1(9Z)/18:1(9Z)/20:1(13Z)) + LysoPC(10:0/0:0)
MLCL(0:0/16:1(9Z)/18:1(9Z)/22:0) + PC(10:0/10:0) => CL(10:0/16:1(9Z)/18:1(9Z)/22:0) + LysoPC(10:0/0:0)
MLCL(0:0/16:1(9Z)/18:1(9Z)/22:1(11Z)) + PC(10:0/10:0) => CL(10:0/16:1(9Z)/18:1(9Z)/22:1(11Z)) + LysoPC(10:0/0:0)
MLCL(0:0/16:1(9Z)/18:1(9Z)/22:1(9Z)) + PC(10:0/10:0) => CL(10:0/16:1(9Z)/18:1(9Z)/22:1(9Z)) + LysoPC(10:0/0:0)
MLCL(0:0/16:1(9Z)/18:1(9Z)/24:0) + PC(10:0/10:0) => CL(10:0/16:1(9Z)/18:1(9Z)/24:0) + LysoPC(10:0/0:0)
MLCL(0:0/16:1(9Z)/18:1(9Z)/24:1(11Z)) + PC(10:0/10:0) => CL(10:0/16:1(9Z)/18:1(9Z)/24:1(11Z)) + LysoPC(10:0/0:0)
MLCL(0:0/16:1(9Z)/18:1(9Z)/24:1(9Z)) + PC(10:0/10:0) => CL(10:0/16:1(9Z)/18:1(9Z)/24:1(9Z)) + LysoPC(10:0/0:0)
MLCL(0:0/16:1(9Z)/18:1(9Z)/26:0) + PC(10:0/10:0) => CL(10:0/16:1(9Z)/18:1(9Z)/26:0) + LysoPC(10:0/0:0)
MLCL(0:0/16:1(9Z)/18:1(9Z)/26:1(11Z)) + PC(10:0/10:0) => CL(10:0/16:1(9Z)/18:1(9Z)/26:1(11Z)) + LysoPC(10:0/0:0)
MLCL(0:0/16:1(9Z)/18:1(9Z)/26:1(9Z)) + PC(10:0/10:0) => CL(10:0/16:1(9Z)/18:1(9Z)/26:1(9Z)) + LysoPC(10:0/0:0)